m9-EX_glyc_e:5.0-deletion_Ar2Context_Model (extrevaro/e-merlin), a genome-scale metabolic model of Escherichia coli str. K-12 substr. MG1655: subsystems with one or two reactions
The model file names no subsystems; reactions are grouped by the subsystem or pathway that their identifiers have in BiGG, VMH, KEGG or MetaCyc, so a group may be only a fragment of its pathway.

ROS Detoxification
- 2 Hydrogen peroxide => 2 H2O + O2 in the cytosol. Catalase (EC 1.11.1.21, 1.11.1.6), encoded by katE or katG. Closed in the default model.
- 2 H+ + 2 Superoxide anion => Hydrogen peroxide + O2 in the cytosol. Superoxide dismutase (EC 1.15.1.1), encoded by sodB or sodA. Closed in the default model.

Butanoate metabolism
- CO2 + H2O <=> H+ + Bicarbonate in the cytosol. HCO3 equilibration reaction (EC 4.2.1.1), encoded by can or cynT.

Selenoamino acid metabolism
- ATP C10H12N5O13P3 + H2O + Selenide => AMP C10H12N5O7P + Phosphate + Selenophosphate in the cytosol. Selenophosphate synthase (EC 2.7.9.3), encoded by selD.